ecModel (SysBioChalmers/EnzymeConstrained_humanModels): Glucocorticoid biosynthesis
Organism: Homo sapiens
36 reactions and 8 genes.

1. (arm) (arm_HMR_1979)
   NAD+ + pregnenolone -> pmet_HMR_1979  (cytosol)
   Genes: HSD3B1 or HSD3B2

2. (No1) (HMR_1979No1)
   0.0023148 prot_P14060 [extracellular] + pmet_HMR_1979 [cytosol] -> H+ [cytosol] + NADH [cytosol] + pregn-5-ene-3,20-dione [cytosol]
   Genes: HSD3B1

3. (arm) (arm_HMR_1980)
   pregn-5-ene-3,20-dione -> pmet_HMR_1980  (cytosol)
   Genes: HSD3B1 or HSD3B2

4. (No1) (HMR_1980No1)
   5.6805e-08 prot_P14060 [extracellular] + pmet_HMR_1980 [cytosol] -> progesterone [cytosol]
   Genes: HSD3B1

5. (No1) (HMR_1981No1)
   H+ [cytosol] + NADPH [cytosol] + O2 [cytosol] + progesterone [cytosol] + 0.0057511 prot_P05093 [extracellular] -> 17alpha-hydroxyprogesterone [cytosol] + H2O [cytosol] + NADP+ [cytosol]
   Genes: CYP17A1

6. (arm) (arm_HMR_1985)
   17alpha-hydroxyprogesterone + NADPH + O2 -> pmet_HMR_1985  (cytosol)
   Genes: CYP17A1 or BCO2

7. (No1) (HMR_1985No1)
   2.1701e-06 prot_P05093 [extracellular] + pmet_HMR_1985 [cytosol] -> 4-androstene-3,17-dione [cytosol] + acetate [cytosol] + H2O [cytosol] + NADP+ [cytosol]
   Genes: CYP17A1

8. (No2) (HMR_1985No2)
   0.052411 prot_Q9BYV7 [extracellular] + pmet_HMR_1985 [cytosol] -> 4-androstene-3,17-dione [cytosol] + acetate [cytosol] + H2O [cytosol] + NADP+ [cytosol]
   Genes: BCO2

9. (No1) (HMR_1988No1)
   17alpha-hydroxyprogesterone [cytosol] + H+ [cytosol] + NADPH [cytosol] + O2 [cytosol] + 6.9444e-05 prot_P08686 [extracellular] -> 11-deoxycortisol [cytosol] + H2O [cytosol] + NADP+ [cytosol]
   Genes: ENSG00000198457

10. (No2) (HMR_1980No2)
   5.6805e-08 prot_P26439 [extracellular] + pmet_HMR_1980 [cytosol] -> progesterone [cytosol]
   Genes: HSD3B2

11. (No2) (HMR_1979No2)
   0.0023148 prot_P26439 [extracellular] + pmet_HMR_1979 [cytosol] -> H+ [cytosol] + NADH [cytosol] + pregn-5-ene-3,20-dione [cytosol]
   Genes: HSD3B2

12. (arm) (arm_HMR_1995)
   11-deoxycortisol + H+ + NADPH + O2 -> pmet_HMR_1995  (mitochondria)
   Genes: CYP11B1 or CYP11B2

13. (No1) (HMR_1995No1)
   0.0016633 prot_P15538 [extracellular] + pmet_HMR_1995 [mitochondria] -> cortisol [mitochondria] + H2O [mitochondria] + NADP+ [mitochondria]
   Genes: CYP11B1

14. (arm) (arm_HMR_2000)
   cortisol + H+ + NADPH + O2 -> pmet_HMR_2000  (mitochondria)
   Genes: CYP17A1 or CYP11B1 or CYP11B2 or BCO2

15. (No1) (HMR_2000No1)
   2.1701e-06 prot_P05093 [extracellular] + pmet_HMR_2000 [mitochondria] -> 11beta-hydroxyandrost-4-ene-3,17-dione [mitochondria] + acetate [mitochondria] + H2O [mitochondria] + NADP+ [mitochondria]
   Genes: CYP17A1

16. (No2) (HMR_2000No2)
   0.00018769 prot_P15538 [extracellular] + pmet_HMR_2000 [mitochondria] -> 11beta-hydroxyandrost-4-ene-3,17-dione [mitochondria] + acetate [mitochondria] + H2O [mitochondria] + NADP+ [mitochondria]
   Genes: CYP11B1

17. (No3) (HMR_2000No3)
   0.00018769 prot_P19099 [extracellular] + pmet_HMR_2000 [mitochondria] -> 11beta-hydroxyandrost-4-ene-3,17-dione [mitochondria] + acetate [mitochondria] + H2O [mitochondria] + NADP+ [mitochondria]
   Genes: CYP11B2

18. (No4) (HMR_2000No4)
   0.052411 prot_Q9BYV7 [extracellular] + pmet_HMR_2000 [mitochondria] -> 11beta-hydroxyandrost-4-ene-3,17-dione [mitochondria] + acetate [mitochondria] + H2O [mitochondria] + NADP+ [mitochondria]
   Genes: BCO2

19. (No2) (HMR_1995No2)
   0.0016633 prot_P19099 [extracellular] + pmet_HMR_1995 [mitochondria] -> cortisol [mitochondria] + H2O [mitochondria] + NADP+ [mitochondria]
   Genes: CYP11B2

20. (No1) (HMR_1996No1)
   cortisol [cytosol] + NADP+ [cytosol] + 0.001462 prot_P28845 [extracellular] -> cortisone [cytosol] + H+ [cytosol] + NADPH [cytosol]
   Genes: HSD11B1

21. (arm) (arm_HMR_1999)
   cortisol + H+ + NADPH + O2 -> pmet_HMR_1999  (cytosol)
   Genes: CYP17A1 or CYP11B1 or CYP11B2 or BCO2

22. (No1) (HMR_1999No1)
   2.1701e-06 prot_P05093 [extracellular] + pmet_HMR_1999 [cytosol] -> 11beta-hydroxyandrost-4-ene-3,17-dione [cytosol] + acetate [cytosol] + H2O [cytosol] + NADP+ [cytosol]
   Genes: CYP17A1

23. (No2) (HMR_1999No2)
   0.00018769 prot_P15538 [extracellular] + pmet_HMR_1999 [cytosol] -> 11beta-hydroxyandrost-4-ene-3,17-dione [cytosol] + acetate [cytosol] + H2O [cytosol] + NADP+ [cytosol]
   Genes: CYP11B1

24. (No3) (HMR_1999No3)
   0.00018769 prot_P19099 [extracellular] + pmet_HMR_1999 [cytosol] -> 11beta-hydroxyandrost-4-ene-3,17-dione [cytosol] + acetate [cytosol] + H2O [cytosol] + NADP+ [cytosol]
   Genes: CYP11B2

25. (No4) (HMR_1999No4)
   0.052411 prot_Q9BYV7 [extracellular] + pmet_HMR_1999 [cytosol] -> 11beta-hydroxyandrost-4-ene-3,17-dione [cytosol] + acetate [cytosol] + H2O [cytosol] + NADP+ [cytosol]
   Genes: BCO2

26. (arm) (arm_HMR_2001)
   cortisol + H+ + NADPH + O2 -> pmet_HMR_2001  (endoplasmic reticulum)
   Genes: CYP17A1 or CYP11B1 or CYP11B2 or BCO2

27. (No1) (HMR_2001No1)
   2.1701e-06 prot_P05093 [extracellular] + pmet_HMR_2001 [endoplasmic reticulum] -> 11beta-hydroxyandrost-4-ene-3,17-dione [endoplasmic reticulum] + acetate [endoplasmic reticulum] + H2O [endoplasmic reticulum] + NADP+ [endoplasmic reticulum]
   Genes: CYP17A1

28. (reversible) (arm) (arm_HMR_1987_REV)
   4-androstene-3,17-dione + acetate + H2O + NADP+ -> pmet_HMR_1987_REV  (endoplasmic reticulum)
   Genes: CYP17A1 or BCO2

29. (reversible) (No1) (HMR_1987_REVNo1)
   2.1701e-06 prot_P05093 [extracellular] + pmet_HMR_1987_REV [endoplasmic reticulum] -> 17alpha-hydroxyprogesterone [endoplasmic reticulum] + NADPH [endoplasmic reticulum] + O2 [endoplasmic reticulum]
   Genes: CYP17A1

30. (arm) (arm_HMR_1987)
   17alpha-hydroxyprogesterone + NADPH + O2 -> pmet_HMR_1987  (endoplasmic reticulum)
   Genes: CYP17A1 or BCO2

31. (No1) (HMR_1987No1)
   2.1701e-06 prot_P05093 [extracellular] + pmet_HMR_1987 [endoplasmic reticulum] -> 4-androstene-3,17-dione [endoplasmic reticulum] + acetate [endoplasmic reticulum] + H2O [endoplasmic reticulum] + NADP+ [endoplasmic reticulum]
   Genes: CYP17A1

32. (No2) (HMR_1987No2)
   0.052411 prot_Q9BYV7 [extracellular] + pmet_HMR_1987 [endoplasmic reticulum] -> 4-androstene-3,17-dione [endoplasmic reticulum] + acetate [endoplasmic reticulum] + H2O [endoplasmic reticulum] + NADP+ [endoplasmic reticulum]
   Genes: BCO2

33. (reversible) (No2) (HMR_1987_REVNo2)
   0.052411 prot_Q9BYV7 [extracellular] + pmet_HMR_1987_REV [endoplasmic reticulum] -> 17alpha-hydroxyprogesterone [endoplasmic reticulum] + NADPH [endoplasmic reticulum] + O2 [endoplasmic reticulum]
   Genes: BCO2

34. (No2) (HMR_2001No2)
   0.00018769 prot_P15538 [extracellular] + pmet_HMR_2001 [endoplasmic reticulum] -> 11beta-hydroxyandrost-4-ene-3,17-dione [endoplasmic reticulum] + acetate [endoplasmic reticulum] + H2O [endoplasmic reticulum] + NADP+ [endoplasmic reticulum]
   Genes: CYP11B1

35. (No3) (HMR_2001No3)
   0.00018769 prot_P19099 [extracellular] + pmet_HMR_2001 [endoplasmic reticulum] -> 11beta-hydroxyandrost-4-ene-3,17-dione [endoplasmic reticulum] + acetate [endoplasmic reticulum] + H2O [endoplasmic reticulum] + NADP+ [endoplasmic reticulum]
   Genes: CYP11B2

36. (No4) (HMR_2001No4)
   0.052411 prot_Q9BYV7 [extracellular] + pmet_HMR_2001 [endoplasmic reticulum] -> 11beta-hydroxyandrost-4-ene-3,17-dione [endoplasmic reticulum] + acetate [endoplasmic reticulum] + H2O [endoplasmic reticulum] + NADP+ [endoplasmic reticulum]
   Genes: BCO2